Pathway: Metabolic pathways - Xenorhabdus sp. TH1 (part 5 of 6)
KEGG pathway xet01100
Organism: Xenorhabdus sp. TH1 (Prokaryotes > Bacteria > Enterobacteria > Xenorhabdus)
Derived from the reference map by orthology, which does not show that the pathway is active here.
Only part of this genome's gene assignments is listed here.

Further reactions:
* L-Glutamate <=> L-Glutamine. L-Glutamine + H2O <=> L-Glutamate + Ammonia (R00256, EC 3.5.1.2, 6.3.5.5). Catalysed by glutaminase: glsB (WDV74_12230); carbamoyl-phosphate synthase large subunit: carB; carbamoyl-phosphate synthase small subunit: carA.
* L-Glutamate <=> D-Glutamate (R00260, EC 5.1.1.3). Catalysed by glutamate racemase: murI (WDV74_15890).
* 2-Oxoglutarate <=> L-Glutamate. 2 L-Glutamate + NADP+ <=> L-Glutamine + 2-Oxoglutarate + NADPH + H+ (R00114, EC 1.4.1.13). Catalysed by glutamate synthase (NADPH) large chain: gltB.
* L-Glutamate <=> (S)-1-Pyrroline-5-carboxylate. (S)-1-Pyrroline-5-carboxylate + NAD+ + 2 H2O <=> L-Glutamate + NADH + H+ (R00707, EC 1.2.1.88). Catalysed by RHH-type transcriptional regulator, proline utilization regulon repressor / proline dehydrogenase / delta 1-pyrroline-5-carboxylate dehydrogenase: putA.
* Glyoxylate <=> Glycolate. Glycolate + NADP+ <=> Glyoxylate + NADPH + H+ (R00465, EC 1.1.1.79). Catalysed by glyoxylate/hydroxypyruvate reductase: ghrA.
* L-erythro-4-Hydroxyglutamate <=> L-1-Pyrroline-3-hydroxy-5-carboxylate. L-1-Pyrroline-3-hydroxy-5-carboxylate + NAD+ + 2 H2O <=> L-erythro-4-Hydroxyglutamate + NADH + H+ (R04444, EC 1.2.1.88). Catalysed by RHH-type transcriptional regulator, proline utilization regulon repressor / proline dehydrogenase / delta 1-pyrroline-5-carboxylate dehydrogenase: putA.
* L-erythro-4-Hydroxyglutamate <=> L-1-Pyrroline-3-hydroxy-5-carboxylate. L-1-Pyrroline-3-hydroxy-5-carboxylate + NADP+ + 2 H2O <=> L-erythro-4-Hydroxyglutamate + NADPH + H+ (R04445, EC 1.2.1.88). Catalysed by RHH-type transcriptional regulator, proline utilization regulon repressor / proline dehydrogenase / delta 1-pyrroline-5-carboxylate dehydrogenase: putA.
* L-erythro-4-Hydroxyglutamate <=> L-4-Hydroxyglutamate semialdehyde. L-erythro-4-Hydroxyglutamate + NADH + H+ <=> L-4-Hydroxyglutamate semialdehyde + NAD+ + H2O (R05051, EC 1.2.1.88). Catalysed by RHH-type transcriptional regulator, proline utilization regulon repressor / proline dehydrogenase / delta 1-pyrroline-5-carboxylate dehydrogenase: putA.
* Pyridoxine <=> Pyridoxine phosphate. ATP + Pyridoxine <=> ADP + Pyridoxine phosphate (R01909, EC 2.7.1.35). Catalysed by pyridoxine kinase: pdxY (WDV74_09440).
* Glycine <=> L-2-Amino-3-oxobutanoic acid. Acetyl-CoA + Glycine <=> CoA + L-2-Amino-3-oxobutanoic acid (R00371, EC 2.3.1.29). Catalysed by glycine C-acetyltransferase: kbl (WDV74_16260).
* L-Threonine <=> L-2-Amino-3-oxobutanoic acid. L-Threonine + NAD+ <=> L-2-Amino-3-oxobutanoic acid + NADH + H+ (R01465, EC 1.1.1.103). Catalysed by threonine 3-dehydrogenase: tdh (WDV74_16255).
* Pyruvate <=> (S)-Lactate. (S)-Lactate + 2 Ferricytochrome c <=> Pyruvate + 2 Ferrocytochrome c + 2 H+ (R00196, EC 1.1.2.3). Catalysed by L-lactate dehydrogenase (cytochrome): lldD (WDV74_06455).
* Acetate <=> Acetyl adenylate. ATP + Acetate <=> Diphosphate + Acetyl adenylate (R00316, EC 6.2.1.1). Catalysed by acetyl-CoA synthetase: acs.
* Acetyl adenylate <=> Acetyl-CoA. Acetyl adenylate + CoA <=> AMP + Acetyl-CoA (R00236, EC 6.2.1.1). Catalysed by acetyl-CoA synthetase: acs.
* Acetyl phosphate <=> Acetate. Acetyl phosphate + H2O <=> Acetate + Orthophosphate (R00317, EC 3.6.1.7). Catalysed by acylphosphatase: yccX (WDV74_10360).
* Pyruvate <=> Acetyl-CoA. Pyruvate + CoA + NAD+ <=> Acetyl-CoA + CO2 + NADH + H+ (R00209, EC 1.2.1.104). Catalysed by pyruvate dehydrogenase E1 component: aceE (WDV74_03885); dihydrolipoyl dehydrogenase: lpdA; pyruvate dehydrogenase E2 component (dihydrolipoyllysine-residue acetyltransferase): aceF (WDV74_03890).
* Pyruvate <=> Acetyl-CoA. Acetyl-CoA + Formate <=> CoA + Pyruvate (R00212, EC 2.3.1.54). Catalysed by formate C-acetyltransferase: pflB (WDV74_10605).
* Pyruvate <=> (R)-Lactate. (R)-Lactate + NAD+ <=> Pyruvate + NADH + H+ (R00704, EC 1.1.1.28). Catalysed by D-lactate dehydrogenase (quinone): dld (WDV74_05985).
* Pyruvate <=> L-Cysteine. L-Cysteine + H2O <=> Hydrogen sulfide + Pyruvate + Ammonia (R00782, EC 4.4.1.1, 4.4.1.13). Catalysed by cystathionine gamma-lyase: WDV74_03685; cysteine-S-conjugate beta-lyase: metC; cysteine-S-conjugate beta-lyase: WDV74_13330.
* L-Cystine <=> Thiocysteine. L-Cystine + H2O <=> Pyruvate + Ammonia + Thiocysteine (R02408, EC 4.4.1.1, 4.4.1.13). Catalysed by cystathionine gamma-lyase: WDV74_03685; cysteine-S-conjugate beta-lyase: metC; cysteine-S-conjugate beta-lyase: WDV74_13330.
* D-Alanine <=> D-Alanyl-D-alanine. ATP + 2 D-Alanine <=> ADP + Orthophosphate + D-Alanyl-D-alanine (R01150, EC 6.3.2.4). Catalysed by D-alanine-D-alanine ligase: WDV74_03790.
* Pyruvate <=> Mercaptopyruvate. Mercaptopyruvate + Thioredoxin <=> Hydrogen sulfide + Pyruvate + Thioredoxin disulfide (R03105, EC 2.8.1.2). Catalysed by thiosulfate/3-mercaptopyruvate sulfurtransferase: sseA (WDV74_10965).
* L-Cysteine <=> D-Cysteine (R00903, EC 5.1.1.10). Catalysed by amino-acid racemase: alr.
* Pyruvate <=> (R)-Lactate. (R)-Lactate + Quinone <=> Pyruvate + Hydroquinone (R11591, EC 1.1.5.12). Catalysed by D-lactate dehydrogenase (quinone): dld.
* Phosphoenolpyruvate <=> Pyruvate. Nucleoside triphosphate + Pyruvate <=> NDP + Phosphoenolpyruvate (R02320, EC 2.7.1.40). Catalysed by pyruvate kinase: pyk, pykF.
* L-Threonine <=> L-Threonine O-3-phosphate. L-Threonine + ATP <=> L-Threonine O-3-phosphate + ADP (R06531, EC 2.7.1.177). Catalysed by L-threonine kinase: WDV74_04115.
* L-Threonine O-3-phosphate <=> D-1-Aminopropan-2-ol O-phosphate. L-Threonine O-3-phosphate <=> D-1-Aminopropan-2-ol O-phosphate + CO2 (R06530, EC 4.1.1.81). Catalysed by threonine-phosphate decarboxylase: cobD (WDV74_04120).
* 2-Oxoglutarate <=> Succinyl-CoA. 2-Oxoglutarate + CoA + NAD+ <=> Succinyl-CoA + CO2 + NADH + H+ (R08549, EC 1.2.1.105). Catalysed by 2-oxoglutarate dehydrogenase E1 component: sucA; dihydrolipoyl dehydrogenase: lpdA; 2-oxoglutarate dehydrogenase E2 component (dihydrolipoamide succinyltransferase): odhB.
* D-Glutamate <=> D-Glutamine. D-Glutamine + H2O <=> D-Glutamate + Ammonia (R01579, EC 3.5.1.2). Catalysed by glutaminase: glsB.
* L-Glutamine <=> D-Glutamine (R00579, EC 5.1.1.10). Catalysed by amino-acid racemase: alr.
* Succinate semialdehyde <=> 2,4-Dihydroxyhept-2-enedioate. Succinate semialdehyde + Pyruvate <=> 2,4-Dihydroxyhept-2-enedioate (R01647, EC 4.1.2.52). Catalysed by 4-hydroxy-2-oxoheptanedioate aldolase: hpaI (WDV74_12780).
* 2-Methylprop-2-enoyl-CoA <=> (S)-3-Hydroxyisobutyryl-CoA. 2-Methylprop-2-enoyl-CoA + H2O <=> (S)-3-Hydroxyisobutyryl-CoA (R04224, EC 4.2.1.17). Catalysed by enoyl-CoA hydratase: paaF; 3-hydroxyacyl-CoA dehydrogenase / enoyl-CoA hydratase / 3-hydroxybutyryl-CoA epimerase: fadJ; 3-hydroxyacyl-CoA dehydrogenase / enoyl-CoA hydratase / 3-hydroxybutyryl-CoA epimerase / enoyl-CoA isomerase: fadB.
* 4-Hydroxyphenylacetate <=> 3,4-Dihydroxyphenylacetate. 4-Hydroxyphenylacetate + Oxygen + NADH + H+ <=> 3,4-Dihydroxyphenylacetate + NAD+ + H2O (R02698, EC 1.14.14.9). Catalysed by 4-hydroxyphenylacetate 3-monooxygenase: hpaB (WDV74_12805); flavin reductase (NADH): hpaC.
* Itaconate <=> Itaconyl-CoA. ATP + Itaconate + CoA <=> ADP + Orthophosphate + Itaconyl-CoA (R02404, EC 6.2.1.5). Catalysed by succinyl-CoA synthetase alpha subunit: sucD; succinyl-CoA synthetase beta subunit: sucC.
* Glycerone phosphate <=> Methylglyoxal. Glycerone phosphate <=> Methylglyoxal + Orthophosphate (R01016, EC 4.2.3.3). Catalysed by methylglyoxal synthase: mgsA (WDV74_10375).
* 2-Deoxy-5-keto-D-gluconic acid 6-phosphate <=> 2-Deoxy-5-keto-D-gluconic acid. 2-Deoxy-5-keto-D-gluconic acid + ATP <=> 2-Deoxy-5-keto-D-gluconic acid 6-phosphate + ADP (R05661, EC 2.7.1.92). Catalysed by 5-dehydro-2-deoxygluconokinase: iolC (WDV74_12655).
* GTP <=> GMP. GTP + H2O <=> GMP + Diphosphate (R00426, EC 3.6.1.9). Catalysed by nucleoside triphosphate diphosphatase: mazG.
* GTP <=> Guanosine 3'-diphosphate 5'-triphosphate. ATP + GTP <=> AMP + Guanosine 3'-diphosphate 5'-triphosphate (R00429, EC 2.7.6.5). Catalysed by GTP pyrophosphokinase: relA (WDV74_03555); GTP diphosphokinase / guanosine-3',5'-bis(diphosphate) 3'-diphosphatase: spoT (WDV74_00845).
* Guanosine 3'-diphosphate 5'-triphosphate <=> Guanosine 3',5'-bis(diphosphate). Guanosine 3'-diphosphate 5'-triphosphate + H2O <=> Guanosine 3',5'-bis(diphosphate) + Orthophosphate (R03409, EC 3.6.1.11, 3.6.1.40). Catalysed by exopolyphosphatase / guanosine-5'-triphosphate,3'-diphosphate pyrophosphatase: ppx (WDV74_10030), gppA (WDV74_15510).
* Guanosine 3',5'-bis(diphosphate) <=> GDP. Guanosine 3',5'-bis(diphosphate) + H2O <=> GDP + Diphosphate (R00336, EC 3.1.7.2). Catalysed by GTP diphosphokinase / guanosine-3',5'-bis(diphosphate) 3'-diphosphatase: spoT.
* GDP <=> GTP. GTP + Pyruvate <=> GDP + Phosphoenolpyruvate (R00430, EC 2.7.1.40). Catalysed by pyruvate kinase: pyk, pykF.
* Guanine <=> GMP. GMP + Diphosphate <=> Guanine + 5-Phospho-alpha-D-ribose 1-diphosphate (R01229, EC 2.4.2.22, 2.4.2.8). Catalysed by hypoxanthine phosphoribosyltransferase: hpt (WDV74_03405); xanthine phosphoribosyltransferase: gpt (WDV74_11880).
* Xanthine <=> Xanthosine 5'-phosphate. Xanthosine 5'-phosphate + Diphosphate <=> Xanthine + 5-Phospho-alpha-D-ribose 1-diphosphate (R02142, EC 2.4.2.22, 2.4.2.8). Catalysed by hypoxanthine phosphoribosyltransferase: hpt; xanthine phosphoribosyltransferase: gpt.
* Xanthosine 5'-phosphate <=> Xanthosine. Xanthosine 5'-phosphate + H2O <=> Xanthosine + Orthophosphate (R02719, EC 3.1.3.5). Catalysed by 5'/3'-nucleotidase: surE; 5'-nucleotidase / UDP-sugar diphosphatase: ushA.
* Xanthosine <=> Xanthine. Xanthosine + Orthophosphate <=> Xanthine + alpha-D-Ribose 1-phosphate (R02297, EC 2.4.2.1). Catalysed by purine-nucleoside phosphorylase: deoD.
* Deoxyguanosine <=> dGMP. dGMP + H2O <=> Deoxyguanosine + Orthophosphate (R01968, EC 3.1.3.5, 3.1.3.89). Catalysed by 5'/3'-nucleotidase: surE; 5'-deoxynucleotidase: yfbR (WDV74_05495); 5'-nucleotidase / UDP-sugar diphosphatase: ushA.
* Deoxyguanosine <=> Guanine. Deoxyguanosine + Orthophosphate <=> Guanine + 2-Deoxy-D-ribose 1-phosphate (R01969, EC 2.4.2.1). Catalysed by purine-nucleoside phosphorylase: deoD.
* GTP <=> dGTP. GTP + Formate <=> dGTP + CO2 + H2O (R11633, EC 1.1.98.6). Catalysed by ribonucleoside-triphosphate reductase (formate): nrdD (WDV74_14855).
* Dihydrofolate <=> Folate. Dihydrofolate + NAD+ <=> Folate + NADH + H+ (R02235, EC 1.5.1.3). Catalysed by dihydrofolate reductase: folA.
* Folate <=> Tetrahydrofolate. Tetrahydrofolate + 2 NAD+ <=> Folate + 2 NADH + 2 H+ (R00937, EC 1.5.1.3). Catalysed by dihydrofolate reductase: folA.
* Tetrahydrofolate <=> 10-Formyltetrahydrofolate. 10-Formyltetrahydrofolate + H2O <=> Formate + Tetrahydrofolate (R00944, EC 3.5.1.10). Catalysed by formyltetrahydrofolate deformylase: purU (WDV74_09195).
* Tetrahydrofolate <=> 10-Formyltetrahydrofolate. L-Methionyl-tRNA + 10-Formyltetrahydrofolate <=> Tetrahydrofolate + N-Formylmethionyl-tRNA (R03940, EC 2.1.2.9). Catalysed by methionyl-tRNA formyltransferase: fmt (WDV74_15645).
* Tetrahydrofolate <=> 5,10-Methenyltetrahydrofolate. 5'-Phosphoribosylglycinamide + 5,10-Methenyltetrahydrofolate + H2O <=> 5'-Phosphoribosyl-N-formylglycinamide + Tetrahydrofolate (R04326, EC 2.1.2.2). Catalysed by phosphoribosylglycinamide formyltransferase 1: purN.
* Folate <=> Tetrahydrofolate. Tetrahydrofolate + 2 NADP+ <=> Folate + 2 NADPH + 2 H+ (R00940, EC 1.5.1.3). Catalysed by dihydrofolate reductase: folA.
* Dihydrofolate <=> Folate. Dihydrofolate + NADP+ <=> Folate + NADPH + H+ (R02236, EC 1.5.1.3). Catalysed by dihydrofolate reductase: folA.
* Thiosulfate <=> Sulfite. Thiosulfate + Cyanide ion <=> Sulfite + Thiocyanate (R01931, EC 2.8.1.1). Catalysed by thiosulfate/3-mercaptopyruvate sulfurtransferase: sseA; thiosulfate sulfurtransferase: glpE (WDV74_00570).
* P1,P4-Bis(5'-adenosyl)tetraphosphate <=> ADP. P1,P4-Bis(5'-adenosyl)tetraphosphate + H2O <=> 2 ADP (R00125, EC 3.6.1.41). Catalysed by bis(5'-nucleosyl)-tetraphosphatase (symmetrical): apaH (WDV74_02250).
* AMP <=> Adenine. AMP + H2O <=> Adenine + D-Ribose 5-phosphate (R00182, EC 3.2.2.4). Catalysed by pyrimidine/purine-5'-nucleotide nucleosidase: ppnN (WDV74_02615).
* Adenosine <=> Adenine. Adenosine + Orthophosphate <=> Adenine + alpha-D-Ribose 1-phosphate (R01561, EC 2.4.2.1). Catalysed by purine-nucleoside phosphorylase: deoD.
* AMP <=> Adenine. AMP + Diphosphate <=> Adenine + 5-Phospho-alpha-D-ribose 1-diphosphate (R00190, EC 2.4.2.7). Catalysed by adenine phosphoribosyltransferase: apt (WDV74_13090).
* ATP <=> AMP. ATP + H2O <=> AMP + Diphosphate (R00087, EC 3.6.1.9). Catalysed by nucleoside triphosphate diphosphatase: mazG.
* 3',5'-Cyclic AMP <=> AMP. 3',5'-Cyclic AMP + H2O <=> AMP (R00191, EC 3.1.4.53). Catalysed by 3',5'-cyclic-AMP phosphodiesterase: cpdA (WDV74_02215).
* dATP <=> dADP. dATP + Pyruvate <=> dADP + Phosphoenolpyruvate (R01138, EC 2.7.1.40). Catalysed by pyruvate kinase: pyk, pykF.
* dAMP <=> Deoxyadenosine. dAMP + H2O <=> Deoxyadenosine + Orthophosphate (R02088, EC 3.1.3.5, 3.1.3.89). Catalysed by 5'/3'-nucleotidase: surE; 5'-deoxynucleotidase: yfbR; 5'-nucleotidase / UDP-sugar diphosphatase: ushA.
* Deoxyadenosine <=> Adenine. Deoxyadenosine + Orthophosphate <=> Adenine + 2-Deoxy-D-ribose 1-phosphate (R02557, EC 2.4.2.1). Catalysed by purine-nucleoside phosphorylase: deoD.
* ATP <=> dATP. ATP + Formate <=> dATP + CO2 + H2O (R11634, EC 1.1.98.6). Catalysed by ribonucleoside-triphosphate reductase (formate): nrdD.
* Dimethyl sulfone <=> Methanesulfonic acid. Dimethyl sulfone + 2 Reduced FMN + 2 Oxygen <=> Methanesulfonic acid + Formaldehyde + 2 FMN + 2 H2O (R10203, EC 1.14.14.35). Catalysed by dimethylsulfone monooxygenase: sfnG (WDV74_07810).
* Cob(I)yrinate a,c diamide <=> Adenosyl cobyrinate a,c diamide. Cob(I)yrinate a,c diamide + ATP <=> Adenosyl cobyrinate a,c diamide + Triphosphate (R05220, EC 2.5.1.17). Catalysed by cob(I)alamin adenosyltransferase: cobO.
* 1-(5'-Phosphoribosyl)-5-amino-4-imidazolecarboxamide <=> 5-Amino-4-imidazolecarboxyamide. 1-(5'-Phosphoribosyl)-5-amino-4-imidazolecarboxamide + Diphosphate <=> 5-Amino-4-imidazolecarboxyamide + 5-Phospho-alpha-D-ribose 1-diphosphate (R04378, EC 2.4.2.7). Catalysed by adenine phosphoribosyltransferase: apt.
* Hypoxanthine <=> Deoxyinosine. Deoxyinosine + Orthophosphate <=> Hypoxanthine + 2-Deoxy-D-ribose 1-phosphate (R02748, EC 2.4.2.1). Catalysed by purine-nucleoside phosphorylase: deoD.
* IMP <=> Hypoxanthine. IMP + Diphosphate <=> Hypoxanthine + 5-Phospho-alpha-D-ribose 1-diphosphate (R01132, EC 2.4.2.8). Catalysed by hypoxanthine phosphoribosyltransferase: hpt.
* Dimethylallyl diphosphate <=> tRNA containing 6-isopentenyladenosine. Dimethylallyl diphosphate + tRNA adenine <=> Diphosphate + tRNA containing 6-isopentenyladenosine (R01122, EC 2.5.1.75). Catalysed by tRNA dimethylallyltransferase: miaA (WDV74_15200).
* 2-Oxobutanoate <=> Propanoyl-CoA. 2-Oxobutanoate + CoA <=> Propanoyl-CoA + Formate (R06987, EC 2.3.1.54). Catalysed by formate C-acetyltransferase: pflB.
* D-Fructose <=> D-Fructose 6-phosphate. ATP + D-Fructose <=> ADP + D-Fructose 6-phosphate (R00760, EC 2.7.1.4). Catalysed by fructokinase: mak (WDV74_13470).
* D-Fructose 1-phosphate <=> Glycerone phosphate. D-Fructose 1-phosphate <=> Glycerone phosphate + D-Glyceraldehyde (R02568, EC 4.1.2.13). Catalysed by fructose-bisphosphate aldolase, class II: fbaA; fructose-bisphosphate aldolase, class I: fbaB.
* D-Fructose 1-phosphate <=> D-Fructose 1,6-bisphosphate. ATP + D-Fructose 1-phosphate <=> ADP + D-Fructose 1,6-bisphosphate (R13203, EC 2.7.1.56). Catalysed by 1-phosphofructokinase: fruK (WDV74_05930), fruK (WDV74_14585).
* D-Mannose <=> D-Mannose 6-phosphate. Protein N(pi)-phospho-L-histidine + D-Mannose <=> Protein histidine + D-Mannose 6-phosphate (R02630, EC 2.7.1.191). Catalysed by mannose PTS system EIIAB component: manX (WDV74_09845); mannose PTS system EIID component: WDV74_09855.
* D-Fructose <=> D-Fructose 1-phosphate. Protein N(pi)-phospho-L-histidine + D-Fructose <=> Protein histidine + D-Fructose 1-phosphate (R03232, EC 2.7.1.202). Catalysed by fructose PTS system EIIBC or EIIC component: fruA (WDV74_14590).
* beta-D-Glucose <=> beta-D-Glucose 6-phosphate. ATP + beta-D-Glucose <=> ADP + beta-D-Glucose 6-phosphate (R01600, EC 2.7.1.2). Catalysed by glucokinase: glk.
* alpha-D-Glucose 6-phosphate <=> alpha-D-Glucose. Protein N(pi)-phospho-L-histidine + D-Glucose <=> Protein histidine + alpha-D-Glucose 6-phosphate (R02738, EC 2.7.1.199). Catalysed by sugar PTS system EIIA component: crr (WDV74_04935).
* CTP <=> CMP. CTP + H2O <=> CMP + Diphosphate (R00515, EC 3.6.1.9). Catalysed by nucleoside triphosphate diphosphatase: mazG.
* CMP <=> Cytosine. CMP + H2O <=> Cytosine + D-Ribose 5-phosphate (R00510, EC 3.2.2.10). Catalysed by pyrimidine/purine-5'-nucleotide nucleosidase: ppnN.
* CMP <=> Cytidine. CMP + H2O <=> Cytidine + Orthophosphate (R00511, EC 3.1.3.5). Catalysed by 5'/3'-nucleotidase: surE; 5'-nucleotidase / UDP-sugar diphosphatase: ushA.
* Cytidine <=> Uridine. Cytidine + H2O <=> Uridine + Ammonia (R01878, EC 3.5.4.5). Catalysed by cytidine deaminase: cdd (WDV74_10885).
* CMP <=> Cytidine. ATP + Cytidine <=> ADP + CMP (R00513, EC 2.7.1.48). Catalysed by uridine kinase: udk (WDV74_10860).
* CMP <=> Cytidine. UTP + Cytidine <=> UDP + CMP (R00516). Catalysed by uridine kinase: udk.
* CMP <=> Cytidine. GTP + Cytidine <=> GDP + CMP (R00517, EC 2.7.1.48). Catalysed by uridine kinase: udk.
* CMP <=> Cytidine. dATP + Cytidine <=> dADP + CMP (R01548). Catalysed by uridine kinase: udk.
* CMP <=> Cytidine. dGTP + Cytidine <=> dGDP + CMP (R02091). Catalysed by uridine kinase: udk.
* CMP <=> Cytidine. dCTP + Cytidine <=> dCDP + CMP (R02371). Catalysed by uridine kinase: udk.
* CMP <=> Cytidine. dUTP + Cytidine <=> dUDP + CMP (R02372). Catalysed by uridine kinase: udk.
* CDP <=> CMP. ATP + CMP <=> ADP + CDP (R00512, EC 2.7.4.25). Catalysed by CMP/dCMP kinase: cmk (WDV74_10575).
* dCTP <=> dUTP. dCTP + H2O <=> dUTP + Ammonia (R02325, EC 3.5.4.13). Catalysed by dCTP deaminase: dcd (WDV74_10855).
* dUDP <=> dUMP. ATP + dUMP <=> ADP + dUDP (R02098, EC 2.7.4.9). Catalysed by dTMP kinase: tmk.
* dUTP <=> UTP. UTP + Formate <=> dUTP + CO2 + H2O (R11635, EC 1.1.98.6). Catalysed by ribonucleoside-triphosphate reductase (formate): nrdD.
* CTP <=> dCTP. CTP + Formate <=> dCTP + CO2 + H2O (R11636, EC 1.1.98.6). Catalysed by ribonucleoside-triphosphate reductase (formate): nrdD.
* L-Lysine <=> (3S)-3,6-Diaminohexanoate (R00461, EC 5.4.3.2). Catalysed by lysine 2,3-aminomutase: blsG (WDV74_08340).
* L-Serine <=> D-Serine (R00589, EC 5.1.1.10). Catalysed by amino-acid racemase: alr.
* L-Serine <=> 5,10-Methylenetetrahydromethanopterin. L-Serine + 5,6,7,8-Tetrahydromethanopterin <=> 5,10-Methylenetetrahydromethanopterin + Glycine + H2O (R09099, EC 2.1.2.1). Catalysed by glycine hydroxymethyltransferase: glyA.
* Chitobiose <=> N-Acetyl-D-glucosamine. Chitobiose + H2O <=> 2 N-Acetyl-D-glucosamine (R00022, EC 3.2.1.52). Catalysed by beta-N-acetylhexosaminidase: nagZ (WDV74_06100).
* Uroporphyrinogen I <=> Coproporphyrinogen I. Uroporphyrinogen I <=> Coproporphyrinogen I + 4 CO2 (R04972, EC 4.1.1.37). Catalysed by uroporphyrinogen decarboxylase: hemE.
* Heme <=> Heme O. Heme + H2O + trans,trans-Farnesyl diphosphate <=> Heme O + Diphosphate (R07411, EC 2.5.1.141). Catalysed by heme o synthase: cyoE (WDV74_13260).
* Hydroxyproline <=> L-1-Pyrroline-3-hydroxy-5-carboxylate. Hydroxyproline + NAD+ <=> L-1-Pyrroline-3-hydroxy-5-carboxylate + NADH + H+ (R03291, EC 1.5.1.2). Catalysed by pyrroline-5-carboxylate reductase: proC.
* Hydroxyproline <=> L-1-Pyrroline-3-hydroxy-5-carboxylate. Hydroxyproline + NADP+ <=> L-1-Pyrroline-3-hydroxy-5-carboxylate + NADPH + H+ (R03293, EC 1.5.1.2). Catalysed by pyrroline-5-carboxylate reductase: proC.
* alpha-D-Ribose 1-phosphate <=> D-Ribose 5-phosphate (R01057, EC 5.4.2.2, 5.4.2.7). Catalysed by phosphoglucomutase: pgm; phosphopentomutase: deoB (WDV74_13900).
* UMP <=> UTP. UTP + H2O <=> UMP + Diphosphate (R00662, EC 3.6.1.9). Catalysed by nucleoside triphosphate diphosphatase: mazG.
* UMP <=> Uridine. UMP + H2O <=> Uridine + Orthophosphate (R00963, EC 3.1.3.5). Catalysed by 5'/3'-nucleotidase: surE; 5'-nucleotidase / UDP-sugar diphosphatase: ushA.
* UMP <=> Uracil. UMP + Diphosphate <=> Uracil + 5-Phospho-alpha-D-ribose 1-diphosphate (R00966, EC 2.4.2.9). Catalysed by uracil phosphoribosyltransferase: upp (WDV74_10005).
* UMP <=> Uridine. UTP + Uridine <=> UDP + UMP (R00967). Catalysed by uridine kinase: udk.
* UMP <=> Uridine. GTP + Uridine <=> GDP + UMP (R00968, EC 2.7.1.48). Catalysed by uridine kinase: udk.
* UMP <=> Uridine. ITP + Uridine <=> IDP + UMP (R00970). Catalysed by uridine kinase: udk.
* UMP <=> Uridine. dGTP + Uridine <=> dGDP + UMP (R01880). Catalysed by uridine kinase: udk.
* UMP <=> Uridine. dTTP + Uridine <=> dTDP + UMP (R02097). Catalysed by uridine kinase: udk.
* UMP <=> Uridine. dCTP + Uridine <=> dCDP + UMP (R02327). Catalysed by uridine kinase: udk.
* UMP <=> Uridine. dUTP + Uridine <=> dUDP + UMP (R02332). Catalysed by uridine kinase: udk.
* UMP <=> Uracil. UMP + H2O <=> Uracil + D-Ribose 5-phosphate (R12955, EC 3.2.2.10). Catalysed by pyrimidine/purine-5'-nucleotide nucleosidase: ppnN.
* Riboflavin <=> FMN. FMN + H2O <=> Riboflavin + Orthophosphate (R00548, EC 3.1.3.102, 3.1.3.2). Catalysed by acid phosphatase (class B): aphA (WDV74_10510); FMN hydrolase / 5-amino-6-(5-phospho-D-ribitylamino)uracil phosphatase: yigB.
* 1-Phosphatidyl-D-myo-inositol <=> Inositol 1-phosphate. 1-Phosphatidyl-D-myo-inositol + H2O <=> Inositol 1-phosphate + 1,2-Diacyl-sn-glycerol (R03332, EC 3.1.4.3). Catalysed by phospholipase C: WDV74_00965.
* Inositol 1-phosphate <=> myo-Inositol. Inositol 1-phosphate + H2O <=> myo-Inositol + Orthophosphate (R01185, EC 3.1.3.25). Catalysed by myo-inositol-1(or 4)-monophosphatase: suhB.
* myo-Inositol <=> 2,4,6/3,5-Pentahydroxycyclohexanone. myo-Inositol + NAD+ <=> 2,4,6/3,5-Pentahydroxycyclohexanone + NADH + H+ (R01183, EC 1.1.1.18). Catalysed by myo-inositol 2-dehydrogenase / D-chiro-inositol 1-dehydrogenase: iolG (WDV74_12670).
* 2,4,6/3,5-Pentahydroxycyclohexanone <=> 3D-3,5/4-Trihydroxycyclohexane-1,2-dione. 2,4,6/3,5-Pentahydroxycyclohexanone <=> 3D-3,5/4-Trihydroxycyclohexane-1,2-dione + H2O (R02782, EC 4.2.1.44). Catalysed by inosose dehydratase: iolE (WDV74_12650).
* 2-Polyprenyl-6-methoxyphenol <=> 2-Polyprenyl-6-methoxy-1,4-benzoquinone. 2-Polyprenyl-6-methoxyphenol + Oxygen <=> 2-Polyprenyl-6-methoxy-1,4-benzoquinone + H2O (R08773, EC 1.14.13.-). Catalysed by 2-octaprenyl-6-methoxyphenol hydroxylase: ubiH.
* 2-Polyprenyl-3-methyl-6-methoxy-1,4-benzoquinone <=> 2-Polyprenyl-3-methyl-5-hydroxy-6-methoxy-1,4-benzoquinone. 2-Polyprenyl-3-methyl-6-methoxy-1,4-benzoquinone + Reduced acceptor + Oxygen <=> 2-Polyprenyl-3-methyl-5-hydroxy-6-methoxy-1,4-benzoquinone + Acceptor + H2O (R08775, EC 1.14.13.-). Catalysed by 3-demethoxyubiquinol 3-hydroxylase: ubiF.
* Links Ubiquinol and Ubiquinone. 2 Ubiquinol + Oxygen + 4 H+ <=> 2 Ubiquinone + 2 H2O + 4 H+ (R11325, EC 7.1.1.7). Catalysed by cytochrome bd ubiquinol oxidase subunit II: cydB (WDV74_07965), cydB (WDV74_11200).
* Links Ubiquinol and Ubiquinone. 2 Ubiquinol + Oxygen + 8 H+ <=> 2 Ubiquinone + 2 H2O + 8 H+ (R11335, EC 7.1.1.3). Catalysed by cytochrome o ubiquinol oxidase subunit I: cyoB (WDV74_13245).
* meso-2,6-Diaminoheptanedioate <=> UDP-N-acetylmuramoyl-L-alanyl-gamma-D-glutamyl-meso-2,6-diaminopimelate. ATP + UDP-N-acetylmuramoyl-L-alanyl-D-glutamate + meso-2,6-Diaminoheptanedioate <=> ADP + Orthophosphate + UDP-N-acetylmuramoyl-L-alanyl-gamma-D-glutamyl-meso-2,6-diaminopimelate (R02788, EC 6.3.2.13). Catalysed by UDP-N-acetylmuramoyl-L-alanyl-D-glutamate--2,6-diaminopimelate ligase: murE (WDV74_03755).
* UDP-N-acetylmuramoyl-L-alanyl-gamma-D-glutamyl-meso-2,6-diaminopimelate <=> UDP-N-acetylmuramoyl-L-alanyl-D-glutamyl-6-carboxy-L-lysyl-D-alanyl-D-alanine. ATP + UDP-N-acetylmuramoyl-L-alanyl-gamma-D-glutamyl-meso-2,6-diaminopimelate + D-Alanyl-D-alanine <=> ADP + Orthophosphate + UDP-N-acetylmuramoyl-L-alanyl-D-glutamyl-6-carboxy-L-lysyl-D-alanyl-D-alanine (R04617, EC 6.3.2.10). Catalysed by UDP-N-acetylmuramoyl-tripeptide--D-alanyl-D-alanine ligase: murF (WDV74_03760).
* UDP-N-acetylmuramoyl-L-alanyl-D-glutamyl-6-carboxy-L-lysyl-D-alanyl-D-alanine <=> Undecaprenyl-diphospho-N-acetylmuramoyl-L-alanyl-D-glutamyl-meso-2,6-diaminopimeloyl-D-alanyl-D-alanine. UDP-N-acetylmuramoyl-L-alanyl-D-glutamyl-6-carboxy-L-lysyl-D-alanyl-D-alanine + di-trans,poly-cis-Undecaprenyl phosphate <=> UMP + Undecaprenyl-diphospho-N-acetylmuramoyl-L-alanyl-D-glutamyl-meso-2,6-diaminopimeloyl-D-alanyl-D-alanine (R05630, EC 2.7.8.13). Catalysed by phospho-N-acetylmuramoyl-pentapeptide-transferase: mraY (WDV74_03765).
* Undecaprenyl-diphospho-N-acetylmuramoyl-L-alanyl-D-glutamyl-meso-2,6-diaminopimeloyl-D-alanyl-D-alanine <=> Undecaprenyl-diphospho-N-acetylmuramoyl-(N-acetylglucosamine)-L-alanyl-D-glutamyl-meso-2,6-diaminopimeloyl-D-alanyl-D-alanine. Undecaprenyl-diphospho-N-acetylmuramoyl-L-alanyl-D-glutamyl-meso-2,6-diaminopimeloyl-D-alanyl-D-alanine + UDP-N-acetyl-alpha-D-glucosamine <=> Undecaprenyl-diphospho-N-acetylmuramoyl-(N-acetylglucosamine)-L-alanyl-D-glutamyl-meso-2,6-diaminopimeloyl-D-alanyl-D-alanine + UDP (R05032, EC 2.4.1.227). Catalysed by UDP-N-acetylglucosamine--N-acetylmuramyl-(pentapeptide) pyrophosphoryl-undecaprenol N-acetylglucosamine transferase: murG (WDV74_03780).
* UDP-glucose <=> D-Glucose 1-phosphate. UDP-glucose + H2O <=> UMP + D-Glucose 1-phosphate (R00287, EC 3.6.1.9). Catalysed by nucleoside triphosphate diphosphatase: mazG.
* O-Succinyl-L-homoserine <=> 2-Oxobutanoate. O-Succinyl-L-homoserine + H2O <=> 2-Oxobutanoate + Succinate + Ammonia (R00999, EC 2.5.1.48). Catalysed by cystathionine gamma-synthase: metB.
* O-Succinyl-L-homoserine <=> L-Homocysteine. O-Succinyl-L-homoserine + Hydrogen sulfide <=> L-Homocysteine + Succinate (R01288, EC 2.5.1.48). Catalysed by cystathionine gamma-synthase: metB.
* 4-Hydroxybenzoyl-CoA <=> 4-Hydroxybenzoate. 4-Hydroxybenzoyl-CoA + H2O <=> 4-Hydroxybenzoate + CoA (R01301, EC 3.1.2.23). Catalysed by 4-hydroxybenzoyl-CoA thioesterase: WDV74_14350.
* Phenylacetyl-CoA <=> Phenylacetic acid. Phenylacetyl-CoA + H2O <=> Phenylacetic acid + CoA (R09840, EC 3.1.2.-). Catalysed by acyl-CoA thioesterase: paaI (WDV74_00480).
* Nicotinate D-ribonucleotide <=> Nicotinate. Nicotinate D-ribonucleotide + Diphosphate + ADP + Orthophosphate <=> Nicotinate + 5-Phospho-alpha-D-ribose 1-diphosphate + ATP + H2O + H+ (R01724, EC 6.3.4.21). Catalysed by nicotinate phosphoribosyltransferase: pncB (WDV74_10475).
* Nicotinate <=> Nicotinamide. Nicotinamide + H2O <=> Nicotinate + Ammonia (R01268, EC 3.5.1.19). Catalysed by nicotinamidase/pyrazinamidase: pncA (WDV74_09240).
* Nicotinate D-ribonucleotide <=> Deamino-NAD+. Deamino-NAD+ + H2O <=> AMP + Nicotinate D-ribonucleotide (R03004, EC 3.6.1.22, 3.6.1.9). Catalysed by NAD+ diphosphatase: nudC (WDV74_01390); nucleoside triphosphate diphosphatase: mazG.
* Nicotinate D-ribonucleotide <=> Nicotinate D-ribonucleoside. Nicotinate D-ribonucleotide + H2O <=> Nicotinate D-ribonucleoside + Orthophosphate (R03346, EC 3.1.3.5). Catalysed by 5'/3'-nucleotidase: surE; 5'-nucleotidase / UDP-sugar diphosphatase: ushA.
* Nicotinate D-ribonucleoside <=> Nicotinate. Nicotinate D-ribonucleoside + Orthophosphate <=> Nicotinate + alpha-D-Ribose 1-phosphate + H+ (R02295, EC 2.4.2.1). Catalysed by purine-nucleoside phosphorylase: deoD.
* NAD+ <=> NADP+. ATP + NAD+ <=> ADP + NADP+ (R00104, EC 2.7.1.23). Catalysed by NAD+ kinase: nadK (WDV74_04555).
* NAD+ <=> NADP+. NADPH + NAD+ <=> NADP+ + NADH (R00112, EC 1.6.1.1). Catalysed by NAD(P) transhydrogenase: sthA (WDV74_15915).
* NAD+ <=> Nicotinamide. NAD+ + Histone N6-acetyl-L-lysine + H2O <=> Nicotinamide + Histone-L-lysine + O-Acetyl-ADP-ribose + H+ (R10633, EC 2.3.1.286). Catalysed by NAD-dependent protein deacetylase/lipoamidase: cobB (WDV74_06135).
* NAD+ <=> Nicotinamide. NAD+ + Protein N6-acetyl-L-lysine + H2O <=> Nicotinamide + Protein lysine + O-Acetyl-ADP-ribose + H+ (R10634, EC 2.3.1.286). Catalysed by NAD-dependent protein deacetylase/lipoamidase: cobB.
* NAD+ <=> NADP+. NADPH + NAD+ + H+ <=> NADP+ + NADH + H+ (R13176, EC 7.1.1.1). Catalysed by proton-translocating NAD(P)+ transhydrogenase subunit beta: pntB (WDV74_08585).
* dGDP <=> dGTP. dGTP + Pyruvate <=> dGDP + Phosphoenolpyruvate (R01858, EC 2.7.1.40). Catalysed by pyruvate kinase: pyk, pykF.
* dCDP <=> dCMP. ATP + dCMP <=> ADP + dCDP (R01665, EC 2.7.4.25). Catalysed by CMP/dCMP kinase: cmk.
* L-Alanine <=> D-Alanine (R00401, EC 5.1.1.1). Catalysed by alanine racemase: alr (WDV74_02990), alr (WDV74_09265).
* Formate <=> CO2. Formate + NAD+ <=> H+ + CO2 + NADH (R00519, EC 1.17.1.9). Catalysed by formate dehydrogenase major subunit: fdnG (WDV74_16485); formate dehydrogenase iron-sulfur subunit: fdxH (WDV74_16480); formate dehydrogenase subunit gamma: fdoI (WDV74_16475).
* L-Arginine <=> D-Arginine (R00567, EC 5.1.1.10). Catalysed by amino-acid racemase: alr.
* Indole <=> L-Tryptophan. L-Serine + Indole <=> L-Tryptophan + H2O (R00674, EC 4.2.1.20). Catalysed by tryptophan synthase alpha chain: trpA.
* Pyridoxal phosphate <=> Pyridoxamine phosphate. Pyridoxamine phosphate + H2O + Oxygen <=> Pyridoxal phosphate + Ammonia + Hydrogen peroxide (R00277, EC 1.4.3.5). Catalysed by pyridoxamine 5'-phosphate oxidase: pdxH.
* Pyridoxamine phosphate <=> Pyridoxamine. ATP + Pyridoxamine <=> ADP + Pyridoxamine phosphate (R02493, EC 2.7.1.35). Catalysed by pyridoxine kinase: pdxY.
* D-Gluconic acid <=> 6-Phospho-D-gluconate. ATP + D-Gluconic acid <=> ADP + 6-Phospho-D-gluconate (R01737, EC 2.7.1.12). Catalysed by gluconokinase: gntK (WDV74_14245).
